folate polyglutamylation in an organism or community that the file does not name
Subsystem of BT (cumbof/muODE), a genome-scale metabolic model of an organism or community that the file does not name. It holds 5 reactions and 3 genes.

1. 7,8-dihydropteroate:L-glutamate ligase (ADP-forming), EC 6.3.2.12
   ATP + L-Glutamate + Dihydropteroate => H+ + ADP + Phosphate + Dihydrofolate  (cytosol)
   Genes: CP092641_1_4067

2. Formate:tetrahydrofolate ligase (ADP-forming), EC 6.3.4.3
   ATP + Formate + Tetrahydrofolate => ADP + Phosphate + 10-Formyltetrahydrofolate  (cytosol)
   Genes: CP092641_1_3454

3. 10-Formyltetrahydrofolate:L-glutamate ligase (ADP-forming), EC 6.3.2.12
   ATP + L-Glutamate + 10-Formyltetrahydrofolate => H+ + ADP + Phosphate + 10-Formyl-THF-L-glutamate  (cytosol)
   Genes: CP092641_1_4067

4. 5,10-Methylenetetrahydrofolate:glycine hydroxymethyltransferase, EC 2.1.2.1
   H2O + Glycine + 5-10-Methylenetetrahydrofolate <=> L-Serine + Tetrahydrofolate  (cytosol)
   Genes: CP092641_1_3455

5. 5,10-methylenetetrahydromethanopterin:glycine hydroxymethyltransferase, EC 2.1.2.1
   L-Serine + H4MPT => H2O + Glycine + 5,10-Methylenetetrahydromethanopterin  (cytosol)
   Genes: CP092641_1_3455 Closed in the default model.

Genes: CP092641_1_3454, CP092641_1_3455, CP092641_1_4067